Folate metabolism in Phascolarctobacterium succinatutens YIT 12067
Subsystem of AGORA 1.03 Phascolarctobacterium succinatutens YIT 12067, a genome-scale metabolic model of Phascolarctobacterium succinatutens YIT 12067. It holds 20 reactions and 10 genes.

reaction | equation | compartment | EC | gene rule | PMID
4-amino-4-deoxychorismate synthase | chorismate + L-glutamine -> 4-amino-4-deoxychorismate + L-glutamate(1-) | cytosol | 2.6.1.85 | 626939.3.peg.1698 or 626939.3.peg.1698 | -
dihydrofolate synthase | ATP + Dihydropteroate + L-glutamate(1-) -> ADP + 7,8-Dihydrofolate + H+ + phosphate | cytosol | 6.3.2.12, 6.3.2.17 | 626939.3.peg.354 | -
Folylpolyglutamate Synthetase (10Fthf) | 10-Formyltetrahydrofolate + ATP + 4 L-glutamate(1-) -> 10-formyltetrahydrofolate-[Glu](5) + ADP + 3 H2O + H+ + phosphate | cytosol | - | 626939.3.peg.354 | -
TetrahydrofolateL-glutamate gamma-ligase (ADP-forming) | ATP + L-glutamate(1-) + 5,6,7,8-Tetrahydrofolate -> ADP + H+ + phosphate + Tetrahydrofolyl-[Glu](2) | cytosol | 6.3.2.17 | 626939.3.peg.354 | -
dihydropteroate synthase | 2-Amino-4-hydroxy-6-hydroxymethyl-7,8-dihydropteridine + 4-Aminobenzoate -> Dihydropteroate + H2O | cytosol | - | 626939.3.peg.672 | -
Formiminotetrahydrofolate Cyclodeaminase (Ec 4.3.1.4) | 5-Formiminotetrahydrofolate + 2 H+ <-> 5,10-Methenyltetrahydrofolate + Ammonium | cytosol | - | 626939.3.peg.554 | -
Methenyltetrahydrofolate Cyclohydrolase | H2O + 5,10-Methenyltetrahydrofolate <-> 10-Formyltetrahydrofolate + H+ | cytosol | 1.5.1.15, 3.5.4.9 | 626939.3.peg.150 and 626939.3.peg.151 | -
Methylenetetrahydrofolate Dehydrogenase (NADP) | 5,10-Methylenetetrahydrofolate + NADP+ <-> 5,10-Methenyltetrahydrofolate + NADPH | cytosol | 1.5.1.5 | 626939.3.peg.150 | -
Methylenetetrahydrofolate Dehydrogenase (NAD) | 5,10-Methylenetetrahydrofolate + NAD+ <-> 5,10-Methenyltetrahydrofolate + NADH | cytosol | 1.5.1.15 | - | -
5-Formethyltetrahydrofolate Cyclo-Ligase | 5-formyltetrahydrofolate(2-) + ATP -> ADP + 5,10-Methenyltetrahydrofolate + phosphate | cytosol | 6.3.3.2 | 626939.3.peg.1724 | -
Glycine Cleavage System | Glycine + NAD+ + 5,6,7,8-Tetrahydrofolate -> CO2 + 5,10-Methylenetetrahydrofolate + NADH + Ammonium | cytosol | 1.4.4.2, 1.8.1.4, 2.1.2.10 | - | -
methylenetetrahydrofolate reductase NADPH2 | 5-Methyltetrahydrofolate + NADP+ <-> 2 H+ + 5,10-Methylenetetrahydrofolate + NADPH | cytosol | - | 626939.3.peg.1538 | -
5-Methyltetrahydrofolate:NAD+ Oxidoreductase / Ec:1.5.1.20 | 5-Methyltetrahydrofolate + NAD+ <-> 2 H+ + 5,10-Methylenetetrahydrofolate + NADH | cytosol | - | 626939.3.peg.1538 | -
2-amino-4-hydroxy-6-hydroxymethyldihydropteridine diphosphokinase | 2-Amino-4-hydroxy-6-hydroxymethyl-7,8-dihydropteridine + ATP -> 2-Amino-4-hydroxy-6-hydroxymethyl-7,8-dihydropteridine diphosphate + AMP + H+ | cytosol | - | 626939.3.peg.671 | -
dihydropteroate synthase | 2-Amino-4-hydroxy-6-hydroxymethyl-7,8-dihydropteridine diphosphate + 4-Aminobenzoate -> Dihydropteroate + Diphosphate | cytosol | 2.5.1.15 | 626939.3.peg.672 | -
GTP 7, 8-8, 9-Dihydrolase | GTP + H2O -> Formamidopyrimidine nucleoside triphosphate | cytosol | 3.5.4.16 | 626939.3.peg.673 | -
Formamidopyrimidine Nucleoside Triphosphate 7, 8-8, 9-Dihydrolase | Formamidopyrimidine nucleoside triphosphate + H2O -> 2,5-Diaminopyrimidine nucleoside triphosphate + Formate + H+ | cytosol | 3.5.4.16 | 626939.3.peg.673 | -
GTP 7, 8-8, 9-Dihydrolase | 2,5-Diaminopyrimidine nucleoside triphosphate -> 2,5-Diamino-6-(5-triphosphoryl-3,4-trihydroxy-2-oxopentyl)- amino-4-oxopyrimidine | cytosol | 3.5.4.16 | 626939.3.peg.673 | -
Formate-Tetrahydrofolate Ligase | ATP + Formate + 5,6,7,8-Tetrahydrofolate -> 10-Formyltetrahydrofolate + ADP + phosphate | cytosol | - | 626939.3.peg.151 | -
2-Amino-4-Hydroxy-6- (Erythro-1, 2, 3-Trihydroxypropyl) Dihydropteridine Triphosphate 7, 8-8, 9-Dihydrolase | 7,8-dihydroneopterin 3-triphosphate(4-) + H2O -> 2,5-Diamino-6-(5-triphosphoryl-3,4-trihydroxy-2-oxopentyl)- amino-4-oxopyrimidine | cytosol | 3.5.4.16 | 626939.3.peg.673 | -

Genes: 626939.3.peg.1698, 626939.3.peg.354, 626939.3.peg.672, 626939.3.peg.554, 626939.3.peg.1724, 626939.3.peg.151, 626939.3.peg.671, 626939.3.peg.1538, 626939.3.peg.150, 626939.3.peg.673